Phenylalanine metabolism in Lactiplantibacillus plantarum
Subsystem of Lactobacillus plantarum strain 8 RA-3 (Tjmoutinho/Lactobacillus), a genome-scale metabolic model of Lactiplantibacillus plantarum. It holds 3 reactions and 4 genes.
The model file names no subsystems; reactions are grouped by the subsystem or pathway that their identifiers have in BiGG, VMH, KEGG or MetaCyc, so a group may be only a fragment of its pathway.

1. 2-phenylacetamide amidohydrolase, EC 3.5.1.4
   H2O + H+ + 2-Phenylacetamide ⇌ NH3 + PACT  (cytosol)
   Genes: 1590_._172_._peg_._1656

2. acetaldehyde:NAD+ oxidoreductase (CoA-acetylating), EC 1.2.1.10
   NAD + CoA + Acetaldehyde ⇌ NADH + Acetyl-CoA + H+  (cytosol)
   Genes: 1590_._172_._peg_._676 or 1590_._172_._peg_._852

3. L-Phenylalanine:2-oxoglutarate aminotransferase, EC 2.6.1.1, 2.6.1.5, 2.6.1.57
   2-Oxoglutarate + L-Phenylalanine ⇌ L-Glutamate + Phenylpyruvate  (cytosol)
   Genes: 1590_._172_._peg_._1167